546.470 (emmamglass/ProbioticsAndWomensHealth): Glycerolipid metabolism
Organism: Citrobacter freundii
10 reactions and 19 genes.
The model file names no subsystems; reactions are grouped by the subsystem or pathway that their identifiers have in BiGG, VMH, KEGG or MetaCyc, so a group may be only a fragment of its pathway.
Identifiers like emar:D1013_12115 are KEGG genes, often of other species, which seem to stand in for this genome's matching genes.

- Diglucosyl-diacylglycerol + Phosphatidylglycerol ⇌ Glycerophosphoglycoglycerolipid + 1,2-Diacyl-sn-glycerol in the cytosol. Phosphatidylglycerol:Membrane-Derived-Oligosaccharide-D-Glucose Glycerophosphotransferase (EC 2.7.8.20), encoded by emar:D1013_12115 or rxy:Rxyl_0854.
- 1,2-Diacyl-sn-glycerol + UDP-glucose ⇌ Glcbeta1->3acyl2Gro + UDP in the cytosol. UDPglucose:1,2-diacylglycerol 3-D-glucosyltransferase (EC 2.4.1.157, 2.4.1.336), encoded by cyp:PCC8801_0599.
- ATP + 1,2-Diacyl-sn-glycerol ⇌ ADP + H+ + 1,2-diacyl-sn-glycerol 3-phosphate in the cytosol. ATP:1,2-diacylglycerol 3-phosphotransferase (EC 2.7.1.107), encoded by pswu:SY83_02380 or cfd:CFNIH1_07880 or alr:DS731_10235.
- Glyceride + H2O ⇌ Carboxylic acid + H+ + Glycerol in the cytosol. Monoacylglycerol Acylhydrolase (EC 3.1.1.23, 3.1.1.79), encoded by lkm:EFP84_06485 or tra:Trad_1870.
- ATP + Glycerol ⇌ Glycerol-3-phosphate + ADP + H+ in the cytosol. ATP:glycerol 3-phosphotransferase (EC 2.7.1.30), encoded by loki:Lokiarch_20740 or cyo:CD187_23065.
- Glycerol → 3-Hydroxypropanal + H2O in the cytosol. Glycerol Hydro-Lyase (3-Hydroxypropanal-Forming) (EC 4.2.1.30), encoded by cyo:CD187_03220 or cbra:A6J81_20570 or cyo:CD187_03225.
- 1,3-Propanediol + NAD ⇌ NADH + H+ + 3-Hydroxypropanal in the cytosol. propane-1,3-diol:NAD+ 1-oxidoreductase (EC 1.1.1.202), encoded by cpot:FOB25_14570.
- NAD + Glycerol ⇌ NADH + H+ + Glycerone in the cytosol. Glycerol:Nad+ 2-Oxidoreductase (EC 1.1.1.6), encoded by syne:Syn6312_2243 or cyo:CD187_03190 or cyo:CD187_22955.
- Glycerone + ATP ⇌ ADP + H+ + Glycerone-phosphate in the cytosol. ATP:glycerone phosphotransferase (EC 2.7.1.29), encoded by cyo:CD187_03180.
- 2,3-Di-O-acyl-1-O-(6-O-alpha-D-galactosyl-beta-D-galactosyl)-D- glycerol + H2O ⇌ MGDG + alpha-D-Galactose in the cytosol. Digalactosyl-diacylglycerol galactohydrolase (EC 3.2.1.22), encoded by cpot:FOB25_09240.

Genes: cyp:PCC8801_0599, loki:Lokiarch_20740, cyo:CD187_23065, emar:D1013_12115, rxy:Rxyl_0854, cyo:CD187_03180, cyo:CD187_03220, cbra:A6J81_20570, cyo:CD187_03225, lkm:EFP84_06485, tra:Trad_1870, pswu:SY83_02380, cfd:CFNIH1_07880, alr:DS731_10235, syne:Syn6312_2243, cyo:CD187_03190, cyo:CD187_22955, cpot:FOB25_09240, cpot:FOB25_14570